Propanoate metabolism in Lactiplantibacillus plantarum
Subsystem of Lactobacillus plantarum strain MHO2.5 (Tjmoutinho/Lactobacillus), a genome-scale metabolic model of Lactiplantibacillus plantarum. It holds 8 reactions and 13 genes.
The model file names no subsystems; reactions are grouped by the subsystem or pathway that their identifiers have in BiGG, VMH, KEGG or MetaCyc, so a group may be only a fragment of its pathway.

reaction | equation | compartment | EC | gene rule | PMID
rxn00678_c: (S)-2-Methyl-3-oxopropanoyl-CoA:pyruvate carboxyltransferase | Pyruvate + D-methylmalonyl-CoA <-> Oxaloacetate + Propionyl-CoA | cytosol | 2.1.3.1 | 1590_._337_._peg_._3050 | -
rxn00258_c: Malonyl-CoA:pyruvate carboxytransferase | Pyruvate + Malonyl-CoA <-> Acetyl-CoA + Oxaloacetate | cytosol | 2.1.3.1 | 1590_._337_._peg_._3050 | -
rxn04794_c: propanoyl-CoA:formate C-propanoyltransferase | CoA + 2-Oxobutyrate <-> Formate + Propionyl-CoA | cytosol | 2.3.1.-, 2.3.1.54 | 1590_._337_._peg_._1154 | -
rxn00670_c: propanoyl-CoA:phosphate propanoyltransferase | Phosphate + Propionyl-CoA <-> CoA + Propionyl phosphate | cytosol | 2.3.1.-, 2.3.1.222, 2.3.1.8 | 1590_._337_._peg_._1677 | -
rxn00985_c: ATP:propanoate phosphotransferase | ATP + Propionate <-> ADP + Propionyl phosphate | cytosol | 2.7.2.1, 2.7.2.15 | 1590_._337_._peg_._2371 or 1590_._337_._peg_._2684 or 1590_._337_._peg_._2762 | -
rxn00532_c: 3-oxopropanoate:NADP+ oxidoreductase (CoA-malonylating) | NADP + CoA + 3-Oxopropanoate <-> NADPH + H+ + Malonyl-CoA | cytosol | 1.2.1.-, 1.2.1.18, 1.2.1.75 | 1590_._337_._peg_._2576 | -
rxn01710_c: Propane-1,3-diol:NAD+ 1-oxidoreductase | NADH + H+ + Propanal <-> NAD + Optal | cytosol | 1.1.1.1, 1.1.1.202 | 1590_._337_._peg_._2290 | -
rxn00741_c: 2-Hydroxybutyrate:NAD+ oxidoreductase | NAD + 2-Hydroxybutyrate <-> NADH + H+ + 2-Oxobutyrate | cytosol | 1.1.1.27 | 1590_._337_._peg_._1932 or 1590_._337_._peg_._2033 or 1590_._337_._peg_._2461 or 1590_._337_._peg_._3147 or 1590_._337_._peg_._3291 | -